AGORA2 Cutibacterium acnes HL025PA1: Tyrosine metabolism
Organism: Cutibacterium acnes HL025PA1
10 reactions and 21 genes.

1. 3, 4-Dihydroxyphenylethyleneglycol:NAD+ Oxidoreductase (34DHOXPEGOX), EC 1.1.1.1
   3,4-Dihydroxymandelaldehyde + H+ + NADH <-> 3,4-Dihydroxyphenylethyleneglycol + NAD+  (cytosol)
   Genes: HMPREF9587_RS03830 or WP_002535983.1 or HMPREF9587_RS08675 or WP_002521768.1 or HMPREF9587_RS11145 or HMPREF9587_RS07310

2. 2-hydroxyhepta-2,4-diene-1,7-dioate isomerase (HHDDI), EC 4.1.1.68
   2-Hydroxyhepta-2-4-dienedioate <-> 2-Oxohept-3-ene-1,7-dioate  (cytosol)
   Genes: WP_002516499.1

3. Arogenate dehydrogenase (NAD+) (L_AROND), EC 1.3.1.43
   L-Arogenate + NAD+ <-> CO2 + NADH + L-tyrosine  (cytosol)
   Genes: 765089.3.1480_22.peg

4. Arogenate dehydrogenase (NADP+) (L_ARONR), EC 1.3.1.78
   L-Arogenate + NADP+ <-> CO2 + NADPH + L-tyrosine  (cytosol)
   Genes: HMPREF9587_RS04480

5. Tyrosine Transaminase (TYRTA), EC 2.6.1.1, 2.6.1.5, 2.6.1.57, 2.6.1.9
   2-Oxoglutarate + L-tyrosine <-> 3-(4-hydroxyphenyl)pyruvate + L-glutamate  (cytosol)
   Genes: 765089.3.1537_20.peg or 765089.3.1832_21.peg or 765089.3.1833_21.peg or 765089.3.1834_21.peg or 765089.3.550_17.peg

6. 4-Hydroxyphenylpyruvate:oxygen oxidoreductase (decarboxylating) (34HPPORdc)
   2 3-(4-hydroxyphenyl)pyruvate + O2 -> 2 4-hydroxyphenylacetate + 2 CO2  (cytosol)
   Genes: WP_002516994.1

7. 3-Maleylpyruvate cis-trans-isomerase (MPTI)
   Maleylpyruvate <-> 3-Fumarylpyruvate  (cytosol)
   Genes: WP_002524421.1

8. PrephenateNADP+ oxidoreductase(decarboxylating) (PPND2), EC 1.3.1.13
   NADP+ + Prephenate -> 3-(4-hydroxyphenyl)pyruvate + CO2 + NADPH  (cytosol)
   Genes: WP_011183816.1

9. ATP:[protein]-L-tyrosine O-phosphotransferase (receptor-type) (PTPT)
   ATP + H+ + Protein tyrosine <-> Protein Tyrosine Phosphate + ADP  (cytosol)
   Genes: WP_007400874.1 or WP_002515030.1 or WP_007401078.1

10. Catechol O-Methyltransferase (RE2124C), EC 2.1.1.6
   S-Adenosyl-L-methionine + Tyramine -> N-methyltyraminium + S-Adenosyl-L-homocysteine + H+  (cytosol)
   Genes: HMPREF9587_RS10605